Roseibacterium-elongatum (paromita98/RECONSTRUCTION-OF-GENOME-SCALE-METABOLIC-MODEL): glycerophosphodiester degradation
Organism: Roseicyclus elongatus
12 reactions and 1 gene.

reaction | equation | compartment | EC | gene rule | PMID
rxn00758_c0: sn-Glycero-3-phosphocholine glycerophosphohydrolase | H2O + Glycerophosphocholine → H+ + Choline + Glycerol-3-phosphate | cytosol | 3.1.4.2 | NZ_CP004372_1_293196_295013 | -
rxn05739_c0: glycerol-3-phosphate dehydrogenase (menaquinone 7) | Glycerol-3-phosphate + Menaquinone 7 → Glycerone-phosphate + mql7 | cytosol | 1.1.5.3 | - | -
rxn08556_c0: sn-glycerol 3-phosphate:ubiquinone-8 oxidoreductase | Glycerol-3-phosphate + Ubiquinone-8 → Glycerone-phosphate + Ubiquinol-8 | cytosol | 1.1.5.3 | - | -
rxn08557_c0: glycerol-3-phosphate dehydrogenase (menaquinone-8) | Glycerol-3-phosphate + Menaquinone 8 → Glycerone-phosphate + Menaquinol 8 | cytosol | 1.1.5.3 | - | -
rxn08558_c0: anaerobic glycerol-3-phosphate dehydrogenase | Glycerol-3-phosphate + 2-Demethylmenaquinone 8 → Glycerone-phosphate + 2-Demethylmenaquinol 8 | cytosol | 1.1.5.3 | - | -
rxn13709_c0: glycerol-3-phosphate dehydrogenase (methylmenaquinone 7) | Glycerol-3-phosphate + methylmenaquinone 7 → Glycerone-phosphate + methymenaquinol 7 | cytosol | 1.1.5.3 | - | -
rxn14017_c0: sn-glycerol 3-phosphate:ubiquinone oxidoreductase | Glycerol-3-phosphate + Q → Glycerone-phosphate + QH2 | cytosol | 1.1.5.3 | - | -
rxn14229_c0: sn-glycerol 3-phosphate:quinone oxidoreductase | Glycerol-3-phosphate + Chinone → Glycerone-phosphate + Quinol | cytosol | 1.1.5.3 | - | -
rxn00889_c0: 1-(sn-glycero-3-phospho)-1D-myo-inositol glycerophosphohydrolase | H2O + sn-glycero-3-Phospho-1-inositol → H+ + Glycerol-3-phosphate + L-Inositol | cytosol | 3.1.4.46 | - | -
rxn01073_c0: sn-Glycero-3-phosphoethanolamine glycerophosphohydrolase | H2O + Glycerophosphoethanolamine → H+ + Aminoethanol + Glycerol-3-phosphate | cytosol | 3.1.4.2 | NZ_CP004372_1_293196_295013 | -
rxn08668_c0: Glycerophosphodiester phosphodiesterase (Glycerophosphoserine) | H2O + Glycerophosphoserine → H+ + L-Serine + Glycerol-3-phosphate | cytosol | 3.1.4.46 | - | -
rxn08669_c0: Glycerophosphodiester phosphodiesterase (Glycerophosphoglycerol) | H2O + Glycerophosphoglycerol → H+ + Glycerol-3-phosphate + Glycerol | cytosol | 3.1.4.46 | - | -